Glycerophospholipid metabolism in Acinetobacter pittii CIP 70 29 (part 1 of 2)
Subsystem of AGORA2 Acinetobacter pittii CIP 70 29, a genome-scale metabolic model of Acinetobacter pittii CIP 70 29, version 2.01. It holds 194 reactions and 61 genes.

reaction | equation | compartment | EC | gene rule | PMID
2-Acyl-1-(1-alkenyl)-sn-glycero-3-phosphate hydrolase | 2-Acyl-1-(1-Alkenyl)-Sn-Glycero-3-Phosphate + H2O ⇌ 1-Alkenyl-2-acylglycerol + 2 H+ + phosphate | cytosol | - | WP_002120404.1 | -
CDPcholine:1-alkenyl-2-acylglycerol cholinephosphotransferase | 1-Alkenyl-2-acylglycerol + CDPcholine ⇌ Choline plasmalogen + CMP + H+ | cytosol | - | WP_002122174.1 | -
Alkyl Acylglycerol Phosphoethanolamine Transferase | 1-alkyl 2-acylglycerol + CDP-ethanolamine(1-) + H+ → 1-alkyl 2-acylglycerol 3-phosphoethanolamine + CMP + H2O | cytosol | - | WP_002116751.1 or F928_RS17330 | -
Acetyl-CoA:1-alkyl-sn-glycero-3-phosphate 2-O-acetyltransferase | 1-alkyl-sn-glycerol 3-phosphate(1-) + Acetyl-CoA + H+ ⇌ 2-Acetyl-1-alkyl-sn-glycero-3-phosphate + CoA | cytosol | - | F928_RS17000 or WP_002116871.1 | -
14-methyl-hexa-decanoyl-ACP[acyl-carrier-protein] transferase | 14-methyl-hexa-decanoyl-ACP + CoA ⇌ acyl carrier protein + fa12coa,Anteiso-C17:0 CoA Anteisoheptadecanoyl-CoA | cytosol | 2.3.1.180 | F928_RS14520 or F928_RS11265 or WP_002120357.1 | -
2-methylbutanoyl-CoA[acyl-carrier-protein] transferase | 2-methylbutanoyl-CoA(4-) + acyl carrier protein ⇌ 2-methylbutanoyl-ACP,2-methylbutyryl-ACP + CoA | cytosol | 2.3.1.180 | F928_RS11265 or WP_002120357.1 or F928_RS14520 | -
12-methyl-tetra-decanoyl-ACP[acyl-carrier-protein] transferase | 12-methyl-tetra-decanoyl-ACP + CoA ⇌ acyl carrier protein + fa4coa,Anteiso-C15:0 CoA Anteisopentadecanoyl-CoA | cytosol | 2.3.1.180 | F928_RS14520 or F928_RS11265 or WP_002120357.1 | -
2-methylpropionyl-CoA[acyl-carrier-protein] transferase | acyl carrier protein + isobutyryl-CoA(4-) ⇌ 2-methylpropionyl-ACP,isobutyryl-ACP + CoA | cytosol | 2.3.1.180 | F928_RS14520 or WP_002120357.1 or F928_RS11265 | -
14-methyl-pentadecanoyl-ACP[acyl-carrier-protein] transferase | 14-methyl-pentadecanoyl-ACP + CoA ⇌ acyl carrier protein + fa6coa,Iso-C16:0 CoA Isohexadecanoyl-CoA | cytosol | 2.3.1.180 | F928_RS11265 or WP_002120357.1 or F928_RS14520 | -
15-methyl-hexa-decanoyl-ACP[acyl-carrier-protein] transferase | 15-methyl-hexa-decanoyl-ACP + CoA ⇌ acyl carrier protein + fa11coa, Iso-C17:0 CoA Isoheptadecanoyl-CoA | cytosol | 2.3.1.180 | F928_RS14520 or F928_RS11265 or WP_002120357.1 | -
13-methyl-tetra-decanoyl-ACP[acyl-carrier-protein] transferase | 13-methyl-tetra-decanoyl-ACP + CoA ⇌ acyl carrier protein + fa3coa,Iso-C15:0 CoA Isopentadecanoyl-CoA | cytosol | 2.3.1.180 | F928_RS11265 or WP_002120357.1 or F928_RS14520 | -
12-methyl-tridecanoyl-ACP[acyl-carrier-protein] transferase | 12-methyl-tridecanoyl-ACP + CoA ⇌ acyl carrier protein + fa1coa,Iso-C14:0 CoA Isotetradecanoyl-CoA | cytosol | 2.3.1.180 | F928_RS11265 or WP_002120357.1 or F928_RS14520 | -
3-methylbutanoyl-CoA[acyl-carrier-protein] transferase | acyl carrier protein + Isovaleryl-CoA ⇌ 3-methylbutanoyl-ACP,isovaleryl-ACP + CoA | cytosol | 2.3.1.180 | WP_002120357.1 or F928_RS11265 or F928_RS14520 | -
hexadecanoyl-ACP[acyl-carrier-protein] transferase | CoA + Palmitoyl-ACP (n-C16:0ACP) ⇌ acyl carrier protein + Palmitoyl-CoA (n-C16:0CoA) | cytosol | 2.3.1.180 | F928_RS14520 or F928_RS11265 or WP_002120357.1 | -
stearyl-ACP[acyl-carrier-protein] transferase | CoA + Octadecanoyl-ACP (n-C18:0ACP) ⇌ acyl carrier protein + Stearoyl-CoA (n-C18:0CoA) | cytosol | 2.3.1.180 | WP_002120357.1 or F928_RS11265 or F928_RS14520 | -
tetradecanoyl-ACP[acyl-carrier-protein] transferase | CoA + Myristoyl-ACP (n-C14:0ACP) ⇌ acyl carrier protein + Tetradecanoyl-CoA (n-C14:0CoA) | cytosol | 2.3.1.180 | F928_RS14520 or WP_002120357.1 or F928_RS11265 | -
myristoyl-1-acylglycerol-3-phosphate O-acyltransferase | 1-tetradecanoyl-sn-glycerol 3-phosphate + Tetradecanoyl-CoA (n-C14:0CoA) → CoA + 1,2-ditetradecanoyl-sn-glycerol 3-phosphate | cytosol | 2.3.1.51 | F928_RS10440 or F928_RS05325 | -
CDP-diacylglycerol synthetase (n-C14:0) | CTP + H+ + 1,2-ditetradecanoyl-sn-glycerol 3-phosphate → CDP-1,2-ditetradecanoylglycerol + Diphosphate | cytosol | 2.7.7.41 | F928_RS09010 or WP_002115701.1 | -
Phosphatidylglycerol synthase (n-C14:0) | CDP-1,2-ditetradecanoylglycerol + Glycerol 3-phosphate → CMP + H+ + Phosphatidylglycerophosphate (ditetradecanoyl, n-C14:0) | cytosol | 2.7.8.5 | WP_002114808.1 or F928_RS20280 | -
phosphatidylglycerol phosphate phosphatase (n-C14:0) | H2O + Phosphatidylglycerophosphate (ditetradecanoyl, n-C14:0) → Phosphatidylglycerol (ditetradecanoyl, n-C14:0) + phosphate | cytosol | 3.1.3.27 | WP_002119121.1 or F928_RS18340 | -
myristoyl-cardiolipin synthase | 2 Phosphatidylglycerol (ditetradecanoyl, n-C14:0) ⇌ cardiolipin (tetratetradecanoyl, n-C14:0) + Glycerol | cytosol | 2.7.8.- | F928_RS10445 or F928_RS12850 | -
palmitoyl-cardiolipin synthase | 2 Phosphatidylglycerol (dihexadecanoyl, n-C16:0) ⇌ cardiolipin (tetrahexadecanoyl, n-C16:0) + Glycerol | cytosol | 2.7.8.- | F928_RS12850 or F928_RS10445 | -
stearoyl-cardiolipin synthase | 2 Phosphatidylglycerol (dioctadecanoyl, n-C18:0) ⇌ cardiolipin (tetraoctadecanoyl, n-C18:0) + Glycerol | cytosol | 2.7.8.- | F928_RS10445 or F928_RS12850 | -
anteisopentadecanoyl-cardiolipin synthase | 2 Phosphatidylglycerol (12-methyl-tetradecanoyl, anteiso-C15) ⇌ cardiolipin (12-methyl-tetradecanoyl, anteiso-C15) + Glycerol | cytosol | 2.7.8.- | F928_RS12850 or F928_RS10445 | -
anteisoheptadecanoyl-cardiolipin synthase | 2 Phosphatidylglycerol (14-methyl-hexadecanoyl, anteiso-C17) ⇌ cardiolipin (14-methyl-hexadecanoyl, anteiso-C17) + Glycerol | cytosol | 2.7.8.- | F928_RS10445 or F928_RS12850 | -
isotetradecanoyl-cardiolipin synthase | 2 Phosphatidylglycerol (12-methyltridecanoyl, iso-C14) ⇌ cardiolipin (12-methyl-tridecanoyl, iso-C14) + Glycerol | cytosol | 2.7.8.- | F928_RS10445 or F928_RS12850 | -
isopentadecanoyl-cardiolipin synthase | 2 Phosphatidylglycerol (13-methyltetradecanoyl, iso-C15) ⇌ cardiolipin (13-methyl-tetradecanoyl, iso-C15) + Glycerol | cytosol | 2.7.8.- | F928_RS12850 or F928_RS10445 | -
isohexadecanoyl-cardiolipin synthase | 2 Phosphatidylglycerol (14-methylpentadecanoyl, iso-C16) ⇌ cardiolipin (14-methyl-pentadecanoyl, iso-C16) + Glycerol | cytosol | 2.7.8.- | F928_RS10445 or F928_RS12850 | -
isoheptadecanoyl-cardiolipin synthase | 2 Phosphatidylglycerol (15-methyl-hexadecanoyl, iso-C17) ⇌ cardiolipin (15-methyl-hexadecanoyl, iso-C17) + Glycerol | cytosol | 2.7.8.- | F928_RS12850 or F928_RS10445 | -
Glycerol Kinase | ATP + Glycerol → ADP + Glycerol 3-phosphate + H+ | cytosol | 2.7.1.30 | WP_005072978.1 or F928_RS05785 | -
glycerol-3-phosphate acyltransferase (C12:0) | Dodecanoyl-ACP (n-C12:0ACP) + Glycerol 3-phosphate → 1-acyl-sn-glycerol 3-phosphate(2-) + acyl carrier protein | cytosol | 2.3.1.15 | F928_RS16795 | -
1-tetradecanoyl-sn-glycerol 3-phosphate O-acyltransferase (n-C12:0) | 1-acyl-sn-glycerol 3-phosphate(2-) + Dodecanoyl-ACP (n-C12:0ACP) → acyl carrier protein + 1,2-didodecanoyl-sn-glycerol 3-phosphate | cytosol | 2.3.1.51 | F928_RS10440 or F928_RS05325 | -
CDP-diacylglycerol synthetase (n-C12:0) | CTP + H+ + 1,2-didodecanoyl-sn-glycerol 3-phosphate → CDP-1,2-didodecanoylglycerol + Diphosphate | cytosol | 2.7.7.41 | WP_002115701.1 or F928_RS09010 | -
Phosphatidylglycerol synthase (n-C12:0) | CDP-1,2-didodecanoylglycerol + Glycerol 3-phosphate → CMP + H+ + Phosphatidylglycerophosphate (didodecanoyl, n-C12:0) | cytosol | 2.7.8.5 | WP_002114808.1 or F928_RS20280 | -
phosphatidylglycerol phosphate phosphatase (n-C14:0) | H2O + Phosphatidylglycerophosphate (didodecanoyl, n-C12:0) → Phosphatidylglycerol (didodecanoyl, n-C12:0) + phosphate | cytosol | 3.1.3.27 | WP_002119121.1 or F928_RS18340 | -
Phosphatidylserine syntase (n-C12:0) | CDP-1,2-didodecanoylglycerol + L-serine → CMP + H+ + phosphatidylserine (didodecanoyl, n-C12:0) | cytosol | 2.7.8.8 | F928_RS16415 or WP_002119541.1 | -
Phosphatidylserine decarboxylase (n-C12:0) | H+ + phosphatidylserine (didodecanoyl, n-C12:0) → CO2 + phosphatidylethanolamine (didodecanoyl, n-C12:0) | cytosol | 4.1.1.65 | F928_RS18280 or WP_002062283.1 | -
Lysophospholipase L1 (2-acylglycerophosphotidate, n-C12:0) | 1-acyl-sn-glycerol 3-phosphate(2-) + H2O → laurate + Glycerol 3-phosphate + H+ | cytosol | 3.1.1.5 | WP_002115207.1 or WP_002116064.1 or F928_RS07115 or F928_RS07325 or F928_RS08360 or F928_RS08715 | -
glycerol-3-phosphate acyltransferase (C14:0) | Glycerol 3-phosphate + Myristoyl-ACP (n-C14:0ACP) → 1-tetradecanoyl-sn-glycerol 3-phosphate + acyl carrier protein | cytosol | 2.3.1.15 | F928_RS16795 | -
1-tetradecanoyl-sn-glycerol 3-phosphate O-acyltransferase (n-C14:0) | 1-tetradecanoyl-sn-glycerol 3-phosphate + Myristoyl-ACP (n-C14:0ACP) → acyl carrier protein + 1,2-ditetradecanoyl-sn-glycerol 3-phosphate | cytosol | 2.3.1.51 | F928_RS10440 or F928_RS05325 | -
Lysophospholipase L1 (2-acylglycerophosphotidate, n-C14:0) | 1-tetradecanoyl-sn-glycerol 3-phosphate + H2O → Glycerol 3-phosphate + H+ + tetradecanoate (n-C14:0) | cytosol | 3.1.1.5 | F928_RS07115 or F928_RS07325 or WP_002115207.1 or WP_002116064.1 or F928_RS08360 or F928_RS08715 | -
glycerol-3-phosphate acyltransferase (C14:1) | Glycerol 3-phosphate + cis-tetradec-7-enoyl-[acyl-carrier protein] (n-C14:1) → 1-tetradec-7-enoyl-sn-glycerol 3-phosphate + acyl carrier protein | cytosol | 2.3.1.15 | F928_RS16795 | -
1-tetradec-7-enoyl-sn-glycerol 3-phosphate O-acyltransferase (n-C14:1) | 1-tetradec-7-enoyl-sn-glycerol 3-phosphate + cis-tetradec-7-enoyl-[acyl-carrier protein] (n-C14:1) → acyl carrier protein + 1,2-ditetradec-7-enoyl-sn-glycerol 3-phosphate | cytosol | 2.3.1.51 | F928_RS10440 or F928_RS05325 | -
CDP-diacylglycerol synthetase (n-C14:1) | CTP + H+ + 1,2-ditetradec-7-enoyl-sn-glycerol 3-phosphate → CDP-1,2-ditetradec-7-enoylglycerol + Diphosphate | cytosol | 2.7.7.41 | F928_RS09010 or WP_002115701.1 | -
Phosphatidylglycerol synthase (n-C14:1) | CDP-1,2-ditetradec-7-enoylglycerol + Glycerol 3-phosphate → CMP + H+ + Phosphatidylglycerophosphate (ditetradec-7-enoyl, n-C14:1) | cytosol | 2.7.8.5 | WP_002114808.1 or F928_RS20280 | -
phosphatidylglycerol phosphate phosphatase (n-C14:1) | H2O + Phosphatidylglycerophosphate (ditetradec-7-enoyl, n-C14:1) → Phosphatidylglycerol (ditetradec-7-enoyl, n-C14:1) + phosphate | cytosol | 3.1.3.27 | F928_RS18340 or WP_002119121.1 | -
Phosphatidylserine syntase (n-C14:1) | CDP-1,2-ditetradec-7-enoylglycerol + L-serine → CMP + H+ + phosphatidylserine (ditetradec-7-enoyl, n-C14:1) | cytosol | 2.7.8.8 | F928_RS16415 or WP_002119541.1 | -
Phosphatidylserine decarboxylase (n-C14:1) | H+ + phosphatidylserine (ditetradec-7-enoyl, n-C14:1) → CO2 + phosphatidylethanolamine (ditetradec-7-enoyl, n-C14:1) | cytosol | 4.1.1.65 | WP_002062283.1 or F928_RS18280 | -
Lysophospholipase L1 (2-acylglycerophosphotidate, n-C14:1) | 1-tetradec-7-enoyl-sn-glycerol 3-phosphate + H2O → Glycerol 3-phosphate + H+ + tetradecenoate (n-C14:1) | cytosol | 3.1.1.5 | F928_RS07115 or F928_RS07325 or WP_002116064.1 or WP_002115207.1 or F928_RS08360 or F928_RS08715 | -
glycerol-3-phosphate acyltransferase (C16:0) | Glycerol 3-phosphate + Palmitoyl-ACP (n-C16:0ACP) → 1-hexadecanoyl-sn-glycerol 3-phosphate + acyl carrier protein | cytosol | 2.3.1.15 | F928_RS16795 | -
palmitoyl-1-acylglycerol-3-phosphate O-acyltransferase | 1-hexadecanoyl-sn-glycerol 3-phosphate + Palmitoyl-CoA (n-C16:0CoA) → CoA + 1,2-dihexadecanoyl-sn-glycerol 3-phosphate | cytosol | 2.3.1.51 | F928_RS05325 or F928_RS10440 | -
CDP-diacylglycerol synthetase (n-C16:0) | CTP + H+ + 1,2-dihexadecanoyl-sn-glycerol 3-phosphate → CDP-1,2-dihexadecanoylglycerol + Diphosphate | cytosol | 2.7.7.41 | F928_RS09010 or WP_002115701.1 | -
Phosphatidylglycerol synthase (n-C16:0) | CDP-1,2-dihexadecanoylglycerol + Glycerol 3-phosphate → CMP + H+ + Phosphatidylglycerophosphate (dihexadecanoyl, n-C16:0) | cytosol | 2.7.8.5 | WP_002114808.1 or F928_RS20280 | -
phosphatidylglycerol phosphate phosphatase (n-C16:0) | H2O + Phosphatidylglycerophosphate (dihexadecanoyl, n-C16:0) → Phosphatidylglycerol (dihexadecanoyl, n-C16:0) + phosphate | cytosol | 3.1.3.27 | F928_RS18340 or WP_002119121.1 | -
Phosphatidylserine syntase (n-C16:0) | CDP-1,2-dihexadecanoylglycerol + L-serine → CMP + H+ + phosphatidylserine (dihexadecanoyl, n-C16:0) | cytosol | 2.7.8.8 | F928_RS16415 or WP_002119541.1 | -
Phosphatidylserine decarboxylase (n-C16:0) | H+ + phosphatidylserine (dihexadecanoyl, n-C16:0) → CO2 + phosphatidylethanolamine (dihexadecanoyl, n-C16:0) | cytosol | 4.1.1.65 | WP_002062283.1 or F928_RS18280 | -
1-hexadecanoyl-sn-glycerol 3-phosphate O-acyltransferase (n-C16:0) | 1-hexadecanoyl-sn-glycerol 3-phosphate + Palmitoyl-ACP (n-C16:0ACP) → acyl carrier protein + 1,2-dihexadecanoyl-sn-glycerol 3-phosphate | cytosol | 2.3.1.51 | F928_RS10440 or F928_RS05325 | -
Lysophospholipase L1 (2-acylglycerophosphotidate, n-C16:0) | 1-hexadecanoyl-sn-glycerol 3-phosphate + H2O → Glycerol 3-phosphate + H+ + Hexadecanoate (n-C16:0) | cytosol | 3.1.1.5 | F928_RS08715 or F928_RS08360 or WP_002116064.1 or WP_002115207.1 or F928_RS07325 or F928_RS07115 | -
glycerol-3-phosphate acyltransferase (C16:1) | Glycerol 3-phosphate + cis-hexadec-9-enoyl-[acyl-carrier protein] (n-C16:1) → 1-hexadec-9-enoyl-sn-glycerol 3-phosphate + acyl carrier protein | cytosol | 2.3.1.15 | F928_RS16795 | -
1-hexadec-7-enoyl-sn-glycerol 3-phosphate O-acyltransferase (n-C16:1) | 1-hexadec-9-enoyl-sn-glycerol 3-phosphate + cis-hexadec-9-enoyl-[acyl-carrier protein] (n-C16:1) → acyl carrier protein + 1,2-dihexadec-9-enoyl-sn-glycerol 3-phosphate | cytosol | 2.3.1.51 | F928_RS05325 or F928_RS10440 | -
CDP-diacylglycerol synthetase (n-C16:1) | CTP + H+ + 1,2-dihexadec-9-enoyl-sn-glycerol 3-phosphate → CDP-1,2-dihexadec-9-enoylglycerol + Diphosphate | cytosol | 2.7.7.41 | WP_002115701.1 or F928_RS09010 | -
Phosphatidylglycerol synthase (n-C16:1) | CDP-1,2-dihexadec-9-enoylglycerol + Glycerol 3-phosphate → CMP + H+ + Phosphatidylglycerophosphate (dihexadec-9-enoyl, n-C16:1) | cytosol | 2.7.8.5 | F928_RS20280 or WP_002114808.1 | -
phosphatidylglycerol phosphate phosphatase (n-C16:1) | H2O + Phosphatidylglycerophosphate (dihexadec-9-enoyl, n-C16:1) → Phosphatidylglycerol (dihexadec-9-enoyl, n-C16:1) + phosphate | cytosol | 3.1.3.27 | WP_002119121.1 or F928_RS18340 | -
Phosphatidylserine syntase (n-C16:1) | CDP-1,2-dihexadec-9-enoylglycerol + L-serine → CMP + H+ + phosphatidylserine (dihexadec-9-enoyl, n-C16:1) | cytosol | 2.7.8.8 | F928_RS16415 or WP_002119541.1 | -
Phosphatidylserine decarboxylase (n-C16:1) | H+ + phosphatidylserine (dihexadec-9-enoyl, n-C16:1) → CO2 + phosphatidylethanolamine (dihexadec-9enoyl, n-C16:1) | cytosol | 4.1.1.65 | F928_RS18280 or WP_002062283.1 | -
Lysophospholipase L1 (2-acylglycerophosphotidate, n-C16:1) | 1-hexadec-9-enoyl-sn-glycerol 3-phosphate + H2O → Glycerol 3-phosphate + H+ + Hexadecenoate (n-C16:1) | cytosol | 3.1.1.5 | F928_RS07325 or F928_RS07115 or WP_002115207.1 or WP_002116064.1 or F928_RS08715 or F928_RS08360 | -
glycerol-3-phosphate acyltransferase (C18:0) | Glycerol 3-phosphate + Octadecanoyl-ACP (n-C18:0ACP) → 1-octadecanoyl-sn-glycerol 3-phosphate + acyl carrier protein | cytosol | 2.3.1.15 | F928_RS16795 | -
stearoyl-1-acylglycerol-3-phosphate O-acyltransferase | 1-octadecanoyl-sn-glycerol 3-phosphate + Stearoyl-CoA (n-C18:0CoA) → CoA + 1,2-dioctadecanoyl-sn-glycerol 3-phosphate | cytosol | 2.3.1.51 | F928_RS10440 or F928_RS05325 | -
CDP-diacylglycerol synthetase (n-C18:0) | CTP + H+ + 1,2-dioctadecanoyl-sn-glycerol 3-phosphate → CDP-1,2-dioctadecanoylglycerol + Diphosphate | cytosol | 2.7.7.41 | WP_002115701.1 or F928_RS09010 | -
Phosphatidylglycerol synthase (n-C18:0) | CDP-1,2-dioctadecanoylglycerol + Glycerol 3-phosphate → CMP + H+ + Phosphatidylglycerophosphate (dioctadecanoyl, n-C18:0) | cytosol | 2.7.8.5 | F928_RS20280 or WP_002114808.1 | -
phosphatidylglycerol phosphate phosphatase (n-C18:0) | H2O + Phosphatidylglycerophosphate (dioctadecanoyl, n-C18:0) → Phosphatidylglycerol (dioctadecanoyl, n-C18:0) + phosphate | cytosol | 3.1.3.27 | WP_002119121.1 or F928_RS18340 | -
Phosphatidylserine syntase (n-C18:0) | CDP-1,2-dioctadecanoylglycerol + L-serine → CMP + H+ + phosphatidylserine (dioctadecanoyl, n-C18:0) | cytosol | 2.7.8.8 | F928_RS16415 or WP_002119541.1 | -
Phosphatidylserine decarboxylase (n-C18:0) | H+ + phosphatidylserine (dioctadecanoyl, n-C18:0) → CO2 + phosphatidylethanolamine (dioctadecanoyl, n-C18:0) | cytosol | 4.1.1.65 | F928_RS18280 or WP_002062283.1 | -
1-octadecanoyl-sn-glycerol 3-phosphate O-acyltransferase (n-C18:0) | 1-octadecanoyl-sn-glycerol 3-phosphate + Octadecanoyl-ACP (n-C18:0ACP) → acyl carrier protein + 1,2-dioctadecanoyl-sn-glycerol 3-phosphate | cytosol | 2.3.1.51 | F928_RS10440 or F928_RS05325 | -
Lysophospholipase L1 (2-acylglycerophosphotidate, n-C18:0) | 1-octadecanoyl-sn-glycerol 3-phosphate + H2O → Glycerol 3-phosphate + H+ + octadecanoate (n-C18:0) | cytosol | 3.1.1.5 | WP_002116064.1 or WP_002115207.1 or F928_RS07115 or F928_RS07325 or F928_RS08360 or F928_RS08715 | -
glycerol-3-phosphate acyltransferase (C18:1) | Glycerol 3-phosphate + cis-octadec-11-enoyl-[acyl-carrier protein] (n-C18:1) → 1-octadec-11-enoyl-sn-glycerol 3-phosphate + acyl carrier protein | cytosol | 2.3.1.15 | F928_RS16795 | -
1-octadec-7-enoyl-sn-glycerol 3-phosphate O-acyltransferase (n-C18:1) | 1-octadec-11-enoyl-sn-glycerol 3-phosphate + cis-octadec-11-enoyl-[acyl-carrier protein] (n-C18:1) → acyl carrier protein + 1,2-dioctadec-11-enoyl-sn-glycerol 3-phosphate | cytosol | 2.3.1.51 | F928_RS05325 or F928_RS10440 | -
CDP-diacylglycerol synthetase (n-C18:1) | CTP + H+ + 1,2-dioctadec-11-enoyl-sn-glycerol 3-phosphate → CDP-1,2-dioctadec-11-enoylglycerol + Diphosphate | cytosol | 2.7.7.41 | F928_RS09010 or WP_002115701.1 | -
Phosphatidylglycerol synthase (n-C18:1) | CDP-1,2-dioctadec-11-enoylglycerol + Glycerol 3-phosphate → CMP + H+ + Phosphatidylglycerophosphate (dioctadec-11-enoyl, n-C18:1) | cytosol | 2.7.8.5 | F928_RS20280 or WP_002114808.1 | -
phosphatidylglycerol phosphate phosphatase (n-C18:1) | H2O + Phosphatidylglycerophosphate (dioctadec-11-enoyl, n-C18:1) → Phosphatidylglycerol (dioctadec-11-enoyl, n-C18:1) + phosphate | cytosol | 3.1.3.27 | WP_002119121.1 or F928_RS18340 | -
Phosphatidylserine syntase (n-C18:1) | CDP-1,2-dioctadec-11-enoylglycerol + L-serine → CMP + H+ + phosphatidylserine (dioctadec-11-enoyl, n-C18:1) | cytosol | 2.7.8.8 | F928_RS16415 or WP_002119541.1 | -
Phosphatidylserine decarboxylase (n-C18:1) | H+ + phosphatidylserine (dioctadec-11-enoyl, n-C18:1) → CO2 + phosphatidylethanolamine (dioctadec-11-enoyl, n-C18:1) | cytosol | 4.1.1.65 | WP_002062283.1 or F928_RS18280 | -
Lysophospholipase L1 (2-acylglycerophosphotidate, n-C18:1) | 1-octadec-11-enoyl-sn-glycerol 3-phosphate + H2O → Glycerol 3-phosphate + H+ + octadecenoate (n-C18:1) | cytosol | 3.1.1.5 | F928_RS08715 or F928_RS08360 or F928_RS07325 or F928_RS07115 or WP_002115207.1 or WP_002116064.1 | -
anteisopentadecanoyl-glycerol-3-phosphate O-acyltransferase | fa4coa,Anteiso-C15:0 CoA Anteisopentadecanoyl-CoA + Glycerol 3-phosphate + H+ → 1-anteisopentadecanoyl-sn-glycerol 3-phosphate (12-methyl-tetradecanoyl, anteiso-C15) + CoA | cytosol | 2.3.1.15 | F928_RS16795 | -
anteisopentadecanoyl-1-acylglycerol-3-phosphate O-acyltransferase | 1-anteisopentadecanoyl-sn-glycerol 3-phosphate (12-methyl-tetradecanoyl, anteiso-C15) + fa4coa,Anteiso-C15:0 CoA Anteisopentadecanoyl-CoA → CoA + H+ + 1,2-dianteisopentadecanoyl-sn-glycerol 3-phosphate (12-methyl-tetradecanoyl, anteiso-C15) | cytosol | 2.3.1.51 | F928_RS05325 or F928_RS10440 | -
anteisopentadecanoyl-phosphatidate cytidylyltransferase | CTP + H+ + 1,2-dianteisopentadecanoyl-sn-glycerol 3-phosphate (12-methyl-tetradecanoyl, anteiso-C15) → CDP-1,2-dianteisopentadecanoylglycerol (12-methyl-tetradecanoyl, anteiso-C15) + Diphosphate | cytosol | 2.7.7.41 | F928_RS09010 or WP_002115701.1 | -
anteisopentadecanoyl-CDPdiacylglycerolsn-glycerol-3-phosphate 3-phosphatidyltransferase | CDP-1,2-dianteisopentadecanoylglycerol (12-methyl-tetradecanoyl, anteiso-C15) + Glycerol 3-phosphate → CMP + H+ + Phosphatidylglycerophosphate (12-methyl-tetradecanoyl, anteiso-C15) | cytosol | 2.7.8.5 | WP_002114808.1 or F928_RS20280 | -
anteisopentadecanoyl-Phosphatidylglycerophosphate phosphohydrolase | H2O + Phosphatidylglycerophosphate (12-methyl-tetradecanoyl, anteiso-C15) → Phosphatidylglycerol (12-methyl-tetradecanoyl, anteiso-C15) + phosphate | cytosol | 3.1.3.27 | F928_RS18340 or WP_002119121.1 | -
anteisopentadecanoyl-CDPdiacylglycerol-serine O-phosphatidyltransferase | CDP-1,2-dianteisopentadecanoylglycerol (12-methyl-tetradecanoyl, anteiso-C15) + L-serine → CMP + H+ + Phosphatidylserine (12-methyl-tetradecanoyl, anteiso-C15) | cytosol | 2.7.8.8 | F928_RS16415 or WP_002119541.1 | -
anteisopentadecanoyl-phosphatidylserine decarboxylase | H+ + Phosphatidylserine (12-methyl-tetradecanoyl, anteiso-C15) → CO2 + Phosphatidylethanolamine (12-methyl-tetradecanoyl, anteiso-C15) | cytosol | 4.1.1.65 | F928_RS18280 or WP_002062283.1 | -
anteisoheptadecanoyl-glycerol-3-phosphate O-acyltransferase | fa12coa,Anteiso-C17:0 CoA Anteisoheptadecanoyl-CoA + Glycerol 3-phosphate → 1-anteisoheptadecanoyl-sn-glycerol 3-phosphate (14-methyl-hexadecanoyl, anteiso-C17) + CoA | cytosol | 2.3.1.15 | F928_RS16795 | -
anteisoheptadecanoyl-1-acylglycerol-3-phosphate O-acyltransferase | 1-anteisoheptadecanoyl-sn-glycerol 3-phosphate (14-methyl-hexadecanoyl, anteiso-C17) + fa12coa,Anteiso-C17:0 CoA Anteisoheptadecanoyl-CoA → CoA + 1,2-dianteisoheptadecanoyl-sn-glycerol 3-phosphate (14-methyl-hexadecanoyl, anteiso-C17) | cytosol | 2.3.1.51 | F928_RS05325 or F928_RS10440 | -
anteisoheptadecanoyl-phosphatidate cytidylyltransferase | CTP + H+ + 1,2-dianteisoheptadecanoyl-sn-glycerol 3-phosphate (14-methyl-hexadecanoyl, anteiso-C17) → CDP-1,2-dianteisoheptadecanoylglycerol (14-methyl-hexadecanoyl, anteiso-C17) + Diphosphate | cytosol | 2.7.7.41 | F928_RS09010 or WP_002115701.1 | -
anteisoheptadecanoyl-CDPdiacylglycerolsn-glycerol-3-phosphate 3-phosphatidyltransferase | CDP-1,2-dianteisoheptadecanoylglycerol (14-methyl-hexadecanoyl, anteiso-C17) + Glycerol 3-phosphate → CMP + H+ + Phosphatidylglycerophosphate (14-methyl-hexadecanoyl, anteiso-C17) | cytosol | 2.7.8.5 | WP_002114808.1 or F928_RS20280 | -
anteisoheptadecanoyl-Phosphatidylglycerophosphate phosphohydrolase | H2O + Phosphatidylglycerophosphate (14-methyl-hexadecanoyl, anteiso-C17) → Phosphatidylglycerol (14-methyl-hexadecanoyl, anteiso-C17) + phosphate | cytosol | 3.1.3.27 | F928_RS18340 or WP_002119121.1 | -
anteisoheptadecanoyl-CDPdiacylglycerol-serine O-phosphatidyltransferase | CDP-1,2-dianteisoheptadecanoylglycerol (14-methyl-hexadecanoyl, anteiso-C17) + L-serine → CMP + H+ + Phosphatidylserine (14-methyl-hexadecanoyl, anteiso-C17) | cytosol | 2.7.8.8 | F928_RS16415 or WP_002119541.1 | -
anteisoheptadecanoyl-phosphatidylserine decarboxylase | H+ + Phosphatidylserine (14-methyl-hexadecanoyl, anteiso-C17) → CO2 + Phosphatidylethanolamine (14-methyl-hexadecanoyl, anteiso-C17) | cytosol | 4.1.1.65 | F928_RS18280 or WP_002062283.1 | -
isotetradecanoyl-glycerol-3-phosphate O-acyltransferase | Glycerol 3-phosphate + H+ + fa1coa,Iso-C14:0 CoA Isotetradecanoyl-CoA → 1-isotetradecanoyl-sn-glycerol 3-phosphate (12-methyl-tridecanoyl, iso-C14) + CoA | cytosol | 2.3.1.15 | F928_RS16795 | -
isotetradecanoyl-1-acylglycerol-3-phosphate O-acyltransferase | 1-isotetradecanoyl-sn-glycerol 3-phosphate (12-methyl-tridecanoyl, iso-C14) + fa1coa,Iso-C14:0 CoA Isotetradecanoyl-CoA → CoA + H+ + 1,2-diisotetradecanoyl-sn-glycerol 3-phosphate (12-methyl-tridecanoyl, iso-C14) | cytosol | 2.3.1.51 | F928_RS10440 or F928_RS05325 | -
isotetradecanoyl-phosphatidate cytidylyltransferase | CTP + H+ + 1,2-diisotetradecanoyl-sn-glycerol 3-phosphate (12-methyl-tridecanoyl, iso-C14) → CDP-1,2-diisotetradecanoylglycerol (12-methyl-tridecanoyl, iso-C14) + Diphosphate | cytosol | 2.7.7.41 | WP_002115701.1 or F928_RS09010 | -
isotetradecanoyl-CDPdiacylglycerolsn-glycerol-3-phosphate 3-phosphatidyltransferase | CDP-1,2-diisotetradecanoylglycerol (12-methyl-tridecanoyl, iso-C14) + Glycerol 3-phosphate → CMP + H+ + Phosphatidylglycerophosphate (12-methyltridecanoyl, iso-C14) | cytosol | 2.7.8.5 | WP_002114808.1 or F928_RS20280 | -
isotetradecanoyl-Phosphatidylglycerophosphate phosphohydrolase | H2O + Phosphatidylglycerophosphate (12-methyltridecanoyl, iso-C14) → Phosphatidylglycerol (12-methyltridecanoyl, iso-C14) + phosphate | cytosol | 3.1.3.27 | F928_RS18340 or WP_002119121.1 | -